One subsystem of 77635.0 (lanl/friendlyNets), a genome-scale metabolic model of Bifidobacterium subtile: 7 reactions and 4 genes.
The model file names no subsystems; reactions are grouped by the subsystem or pathway that their identifiers have in BiGG, VMH, KEGG or MetaCyc, so a group may be only a fragment of its pathway.

1. UDP-N-acetylmuramate:NADP+ oxidoreductase, EC 1.1.1.158, 1.3.1.98
   NADP + UDP-MurNAc <-> UDP-N-acetylglucosamine enolpyruvate + NADPH + H+  (cytosol)
   Genes: QOL36634.1

2. Acetyl-CoA:D-glucosamine-1-phosphate N-acetyltransferase, EC 2.3.1.157
   D-Glucosamine1-phosphate + Acetyl-CoA -> N-Acetyl-D-glucosamine1-phosphate + CoA + H+  (cytosol)
   Genes: QOL37373.1 and QOL37373.1

3. UTP:N-acetyl-alpha-D-glucosamine-1-phosphate uridylyltransferase, EC 2.7.7.23
   UTP + N-Acetyl-D-glucosamine1-phosphate -> PPi + UDP-N-acetylglucosamine  (cytosol)
   Genes: QOL37373.1 and QOL37373.1

4. Phosphoenolpyruvate:UDP-N-acetyl-D-glucosamine 1-carboxyvinyl-transferase, EC 2.5.1.7
   UDP-N-acetylglucosamine + Phosphoenolpyruvate -> Phosphate + UDP-N-acetylglucosamine enolpyruvate  (cytosol)
   Genes: QOL35958.1

5. UDP-N-acetyl-D-glucosamine 4-epimerase, EC 5.1.3.2, 5.1.3.7
   UDP-N-acetylglucosamine -> UDP-N-acetyl-D-galactosamine  (cytosol)

6. UDP-N-acetyl-D-glucosamine 2-epimerase, EC 5.1.3.14
   UDP-N-acetylglucosamine -> UDP-N-acetyl-D-mannosamine  (cytosol)

7. D-Glucosamine 1-phosphate 1,6-phosphomutase, EC 5.4.2.10
   D-Glucosamine1-phosphate <-> D-Glucosamine phosphate  (cytosol)
   Genes: QOL35769.1

Subsystem: Amino sugar and nucleotide sugar metabolism